Pathway: Metabolic pathways - Microvirga ossetica (part 7 of 9)
KEGG pathway moc01100
Organism: Microvirga ossetica (Prokaryotes > Bacteria > Alphaproteobacteria > Microvirga)
Derived from the reference map by orthology, which does not show that the pathway is active here.

## Further reactions
GTP <=> Guanosine 3'-diphosphate 5'-triphosphate. ATP + GTP <=> AMP + Guanosine 3'-diphosphate 5'-triphosphate (R00429, EC 2.7.6.5). Catalysed by GTP diphosphokinase / guanosine-3',5'-bis(diphosphate) 3'-diphosphatase: BB934_03920, BB934_04000, BB934_22660.
Guanosine 3'-diphosphate 5'-triphosphate <=> Guanosine 3',5'-bis(diphosphate). Guanosine 3'-diphosphate 5'-triphosphate + H2O <=> Guanosine 3',5'-bis(diphosphate) + Orthophosphate (R03409, EC 3.6.1.11, 3.6.1.40). Catalysed by exopolyphosphatase / guanosine-5'-triphosphate,3'-diphosphate pyrophosphatase: BB934_23335, BB934_26640.
Guanosine 3',5'-bis(diphosphate) <=> GDP. Guanosine 3',5'-bis(diphosphate) + H2O <=> GDP + Diphosphate (R00336, EC 3.1.7.2). Catalysed by GTP diphosphokinase / guanosine-3',5'-bis(diphosphate) 3'-diphosphatase: BB934_03920, BB934_04000, BB934_22660.
GDP <=> GTP. GTP + Pyruvate <=> GDP + Phosphoenolpyruvate (R00430, EC 2.7.1.40). Catalysed by pyruvate kinase: BB934_09020.
GTP <=> 3',5'-Cyclic GMP. GTP <=> 3',5'-Cyclic GMP + Diphosphate (R00434, EC 4.6.1.1). Catalysed by adenylate cyclase: BB934_02850, BB934_03130, BB934_03135, BB934_03230, BB934_03380, BB934_04755, BB934_04790, BB934_06165, BB934_06280, BB934_06390, BB934_07460, BB934_07510, BB934_07540, BB934_07560, BB934_09860, BB934_11960, BB934_12650, BB934_13060, BB934_13675, BB934_16345, BB934_18730, BB934_18755, BB934_19595, BB934_23870, BB934_24560, BB934_24795, BB934_24815, BB934_25705, BB934_25810, BB934_26150, BB934_26880, BB934_28650, BB934_29060, BB934_29225, BB934_29445, BB934_29670, BB934_29810, BB934_30080, BB934_30285, BB934_30505, BB934_30695, BB934_34135, BB934_34205, BB934_34760, BB934_34965, BB934_35175, BB934_35180, BB934_35195, BB934_35200, BB934_35285, BB934_36605, BB934_37380, BB934_37530, BB934_37595, BB934_37685, BB934_37715, BB934_38580, BB934_40155, BB934_40180, BB934_40470, BB934_40605, BB934_40735, BB934_42510, BB934_44770, BB934_44775.
Guanine <=> GMP. GMP + Diphosphate <=> Guanine + 5-Phospho-alpha-D-ribose 1-diphosphate (R01229, EC 2.4.2.22, 2.4.2.8). Catalysed by hypoxanthine phosphoribosyltransferase: BB934_14560; xanthine phosphoribosyltransferase: BB934_20535.
Xanthine <=> Xanthosine 5'-phosphate. Xanthosine 5'-phosphate + Diphosphate <=> Xanthine + 5-Phospho-alpha-D-ribose 1-diphosphate (R02142, EC 2.4.2.22, 2.4.2.8). Catalysed by hypoxanthine phosphoribosyltransferase: BB934_14560; xanthine phosphoribosyltransferase: BB934_20535.
Xanthosine 5'-phosphate <=> Xanthosine. Xanthosine 5'-phosphate + H2O <=> Xanthosine + Orthophosphate (R02719, EC 3.1.3.5). Catalysed by 5'/3'-nucleotidase: BB934_23475; 5'-nucleotidase / UDP-sugar diphosphatase: BB934_09130.
Xanthosine <=> Xanthine. Xanthosine + Orthophosphate <=> Xanthine + alpha-D-Ribose 1-phosphate (R02297, EC 2.4.2.1). Catalysed by purine-nucleoside phosphorylase: BB934_17390.
dGTP <=> dGMP. dGTP + H2O <=> dGMP + Diphosphate (R01855, EC 3.6.1.-). Catalysed by XTP/dITP diphosphohydrolase: BB934_16960.
dGTP <=> Deoxyguanosine. dGTP + H2O <=> Deoxyguanosine + Triphosphate (R01856, EC 3.1.5.1). Catalysed by dGTPase: BB934_23420.
Deoxyguanosine <=> dGMP. dGMP + H2O <=> Deoxyguanosine + Orthophosphate (R01968, EC 3.1.3.5, 3.1.3.89). Catalysed by 5'/3'-nucleotidase: BB934_23475; 5'-nucleotidase: BB934_05650; 5'-nucleotidase / UDP-sugar diphosphatase: BB934_09130.
Deoxyguanosine <=> Guanine. Deoxyguanosine + Orthophosphate <=> Guanine + 2-Deoxy-D-ribose 1-phosphate (R01969, EC 2.4.2.1). Catalysed by purine-nucleoside phosphorylase: BB934_17390.
Dihydrofolate <=> Folate. Dihydrofolate + NAD+ <=> Folate + NADH + H+ (R02235, EC 1.5.1.3). Catalysed by dihydrofolate reductase: BB934_19300.
Folate <=> Tetrahydrofolate. Tetrahydrofolate + 2 NAD+ <=> Folate + 2 NADH + 2 H+ (R00937, EC 1.5.1.3). Catalysed by dihydrofolate reductase: BB934_19300.
Tetrahydrofolate <=> 10-Formyltetrahydrofolate. 10-Formyltetrahydrofolate + H2O <=> Formate + Tetrahydrofolate (R00944, EC 3.5.1.10). Catalysed by formyltetrahydrofolate deformylase: BB934_08380.
Folinic acid <=> 5,10-Methenyltetrahydrofolate. ATP + Folinic acid + H+ <=> ADP + Orthophosphate + 5,10-Methenyltetrahydrofolate (R02301, EC 6.3.3.2). Catalysed by 5-formyltetrahydrofolate cyclo-ligase: BB934_08755.
Tetrahydrofolate <=> 10-Formyltetrahydrofolate. L-Methionyl-tRNA + 10-Formyltetrahydrofolate <=> Tetrahydrofolate + N-Formylmethionyl-tRNA (R03940, EC 2.1.2.9). Catalysed by methionyl-tRNA formyltransferase: BB934_17575, BB934_20490.
Tetrahydrofolate <=> 5,10-Methenyltetrahydrofolate. 5'-Phosphoribosylglycinamide + 5,10-Methenyltetrahydrofolate + H2O <=> 5'-Phosphoribosyl-N-formylglycinamide + Tetrahydrofolate (R04326, EC 2.1.2.2). Catalysed by phosphoribosylglycinamide formyltransferase 1: BB934_23305.
Folate <=> Tetrahydrofolate. Tetrahydrofolate + 2 NADP+ <=> Folate + 2 NADPH + 2 H+ (R00940, EC 1.5.1.3). Catalysed by dihydrofolate reductase: BB934_19300.
Dihydrofolate <=> Folate. Dihydrofolate + NADP+ <=> Folate + NADPH + H+ (R02236, EC 1.5.1.3). Catalysed by dihydrofolate reductase: BB934_19300.
L-Methionine <=> Methanethiol. O-Acetyl-L-homoserine + Methanethiol <=> L-Methionine + Acetate (R00651, EC 2.5.1.49). Catalysed by O-acetylhomoserine (thiol)-lyase: BB934_01315.
Methanethiol <=> Hydrogen sulfide. Methanethiol + Oxygen + H2O <=> Hydrogen sulfide + Formaldehyde + Hydrogen peroxide (R01851, EC 1.8.3.4). Catalysed by methanethiol oxidase: BB934_29270.
Thiosulfate <=> Sulfite. Thiosulfate + Cyanide ion <=> Sulfite + Thiocyanate (R01931, EC 2.8.1.1). Catalysed by thiosulfate/3-mercaptopyruvate sulfurtransferase: sseA.
AMP <=> Adenine. AMP + H2O <=> Adenine + D-Ribose 5-phosphate (R00182, EC 3.2.2.4). Catalysed by AMP nucleosidase: BB934_18960.
Adenosine <=> Adenine. Adenosine + Orthophosphate <=> Adenine + alpha-D-Ribose 1-phosphate (R01561, EC 2.4.2.1). Catalysed by purine-nucleoside phosphorylase: BB934_17390; purine-nucleoside/S-methyl-5'-thioadenosine phosphorylase / adenosine deaminase: BB934_18260.
AMP <=> Adenine. AMP + Diphosphate <=> Adenine + 5-Phospho-alpha-D-ribose 1-diphosphate (R00190, EC 2.4.2.7). Catalysed by adenine phosphoribosyltransferase: BB934_18125.
ATP <=> AMP. ATP + H2O <=> AMP + Diphosphate (R00087, EC 3.6.1.9). Catalysed by nucleoside triphosphate diphosphatase: BB934_00020.
ATP <=> 3',5'-Cyclic AMP. ATP <=> 3',5'-Cyclic AMP + Diphosphate (R00089, EC 4.6.1.1). Catalysed by adenylate cyclase: BB934_02850, BB934_03130, BB934_03135, BB934_03230, BB934_03380, BB934_04755, BB934_04790, BB934_06165, BB934_06280, BB934_06390, BB934_07460, BB934_07510, BB934_07540, BB934_07560, BB934_09860, BB934_11960, BB934_12650, BB934_13060, BB934_13675, BB934_16345, BB934_18730, BB934_18755, BB934_19595, BB934_23870, BB934_24560, BB934_24795, BB934_24815, BB934_25705, BB934_25810, BB934_26150, BB934_26880, BB934_28650, BB934_29060, BB934_29225, BB934_29445, BB934_29670, BB934_29810, BB934_30080, BB934_30285, BB934_30505, BB934_30695, BB934_34135, BB934_34205, BB934_34760, BB934_34965, BB934_35175, BB934_35180, BB934_35195, BB934_35200, BB934_35285, BB934_36605, BB934_37380, BB934_37530, BB934_37595, BB934_37685, BB934_37715, BB934_38580, BB934_40155, BB934_40180, BB934_40470, BB934_40605, BB934_40735, BB934_42510, BB934_44770, BB934_44775.
dATP <=> dADP. dATP + Pyruvate <=> dADP + Phosphoenolpyruvate (R01138, EC 2.7.1.40). Catalysed by pyruvate kinase: BB934_09020.
dADP <=> dAMP. ATP + dAMP <=> ADP + dADP (R01547, EC 2.7.4.3). Catalysed by adenylate kinase: BB934_21020, BB934_44755.
dAMP <=> Deoxyadenosine. dAMP + H2O <=> Deoxyadenosine + Orthophosphate (R02088, EC 3.1.3.5, 3.1.3.89). Catalysed by 5'/3'-nucleotidase: BB934_23475; 5'-nucleotidase: BB934_05650; 5'-nucleotidase / UDP-sugar diphosphatase: BB934_09130.
Deoxyadenosine <=> Adenine. Deoxyadenosine + Orthophosphate <=> Adenine + 2-Deoxy-D-ribose 1-phosphate (R02557, EC 2.4.2.1). Catalysed by purine-nucleoside phosphorylase: BB934_17390.
Methanesulfonic acid <=> Sulfite. Methanesulfonic acid + Reduced FMN + Oxygen <=> FMN + Sulfite + H2O + Formaldehyde (R10206, EC 1.14.14.34, 1.14.14.5). Catalysed by FMN reductase: BB934_02745, BB934_44830.
L-Methionine <=> Methanethiol. L-Methionine + H2O <=> Methanethiol + Ammonia + 2-Oxobutanoate (R00654, EC 4.4.1.11). Catalysed by methionine-gamma-lyase: BB934_20285.
L-Methionine <=> L-Methionine S-oxide. L-Methionine + Thioredoxin disulfide + H2O <=> L-Methionine S-oxide + Thioredoxin (R02025, EC 1.8.4.14). Catalysed by L-methionine (R)-S-oxide reductase: BB934_07175.
Cob(I)yrinate a,c diamide <=> Adenosyl cobyrinate a,c diamide. Cob(I)yrinate a,c diamide + ATP <=> Adenosyl cobyrinate a,c diamide + Triphosphate (R05220, EC 2.5.1.17). Catalysed by cob(I)alamin adenosyltransferase: BB934_09470; cob(I)alamin adenosyltransferase: BB934_23040.
1-(5'-Phosphoribosyl)-5-amino-4-imidazolecarboxamide <=> 5-Amino-4-imidazolecarboxyamide. 1-(5'-Phosphoribosyl)-5-amino-4-imidazolecarboxamide + Diphosphate <=> 5-Amino-4-imidazolecarboxyamide + 5-Phospho-alpha-D-ribose 1-diphosphate (R04378, EC 2.4.2.7). Catalysed by adenine phosphoribosyltransferase: BB934_18125.
Hypoxanthine <=> Adenine. Adenine + H2O <=> Hypoxanthine + Ammonia (R01244, EC 3.5.4.2). Catalysed by adenine deaminase: BB934_00930, BB934_26505.
Hypoxanthine <=> Deoxyinosine. Deoxyinosine + Orthophosphate <=> Hypoxanthine + 2-Deoxy-D-ribose 1-phosphate (R02748, EC 2.4.2.1). Catalysed by purine-nucleoside phosphorylase: BB934_17390.
IMP <=> Hypoxanthine. IMP + Diphosphate <=> Hypoxanthine + 5-Phospho-alpha-D-ribose 1-diphosphate (R01132, EC 2.4.2.8). Catalysed by hypoxanthine phosphoribosyltransferase: BB934_14560.
Dimethylallyl diphosphate <=> tRNA containing 6-isopentenyladenosine. Dimethylallyl diphosphate + tRNA adenine <=> Diphosphate + tRNA containing 6-isopentenyladenosine (R01122, EC 2.5.1.75). Catalysed by tRNA dimethylallyltransferase: BB934_19340.
3-Methyl-2-oxobutanoic acid <=> [Dihydrolipoyllysine-residue (2-methylpropanoyl)transferase] S-(2-methylpropanoyl)dihydrolipoyllysine. 3-Methyl-2-oxobutanoic acid + Enzyme N6-(lipoyl)lysine <=> [Dihydrolipoyllysine-residue (2-methylpropanoyl)transferase] S-(2-methylpropanoyl)dihydrolipoyllysine + CO2 (R01701, EC 1.2.4.4). Catalysed by 2-oxoisovalerate dehydrogenase E1 component subunit alpha: BB934_16030; 2-oxoisovalerate dehydrogenase E1 component subunit beta: BB934_16035; 2-oxoisovalerate dehydrogenase E1 component: BB934_16710.
2-Oxobutanoate <=> Propanoyl-CoA. 2-Oxobutanoate + CoA <=> Propanoyl-CoA + Formate (R06987, EC 2.3.1.54). Catalysed by formate C-acetyltransferase: BB934_24305.
2-Oxobutanoate <=> 2-(alpha-Hydroxypropyl)thiamine diphosphate. 2-Oxobutanoate + Thiamin diphosphate <=> 2-(alpha-Hydroxypropyl)thiamine diphosphate + CO2 (R10996, EC 1.2.4.4). Catalysed by 2-oxoisovalerate dehydrogenase E1 component subunit alpha: BB934_16030; 2-oxoisovalerate dehydrogenase E1 component subunit beta: BB934_16035; 2-oxoisovalerate dehydrogenase E1 component: BB934_16710.
2-(alpha-Hydroxypropyl)thiamine diphosphate <=> Enzyme N6-(S-propyldihydrolipoyl)lysine. 2-(alpha-Hydroxypropyl)thiamine diphosphate + Enzyme N6-(lipoyl)lysine <=> Enzyme N6-(S-propyldihydrolipoyl)lysine + Thiamin diphosphate (R10997, EC 1.2.4.4). Catalysed by 2-oxoisovalerate dehydrogenase E1 component subunit alpha: BB934_16030; 2-oxoisovalerate dehydrogenase E1 component subunit beta: BB934_16035; 2-oxoisovalerate dehydrogenase E1 component: BB934_16710.
(S)-3-Methyl-2-oxopentanoic acid <=> [Dihydrolipoyllysine-residue (2-methylpropanoyl)transferase] S-(2-methylbutanoyl)dihydrolipoyllysine. (S)-3-Methyl-2-oxopentanoic acid + Enzyme N6-(lipoyl)lysine <=> [Dihydrolipoyllysine-residue (2-methylpropanoyl)transferase] S-(2-methylbutanoyl)dihydrolipoyllysine + CO2 (R04225, EC 1.2.4.4). Catalysed by 2-oxoisovalerate dehydrogenase E1 component subunit alpha: BB934_16030; 2-oxoisovalerate dehydrogenase E1 component subunit beta: BB934_16035; 2-oxoisovalerate dehydrogenase E1 component: BB934_16710.
(S)-2-Methylbutanoyl-CoA <=> [Dihydrolipoyllysine-residue (2-methylpropanoyl)transferase] S-(2-methylbutanoyl)dihydrolipoyllysine. (S)-2-Methylbutanoyl-CoA + Enzyme N6-(dihydrolipoyl)lysine <=> CoA + [Dihydrolipoyllysine-residue (2-methylpropanoyl)transferase] S-(2-methylbutanoyl)dihydrolipoyllysine (R03174, EC 2.3.1.168). Catalysed by 2-oxoisovalerate dehydrogenase E2 component (dihydrolipoyl transacylase): BB934_16040.
D-Fructose <=> D-Fructose 6-phosphate. ATP + D-Fructose <=> ADP + D-Fructose 6-phosphate (R00760, EC 2.7.1.4). Catalysed by fructokinase: BB934_25370.
D-Fructose 1-phosphate <=> Glycerone phosphate. D-Fructose 1-phosphate <=> Glycerone phosphate + D-Glyceraldehyde (R02568, EC 4.1.2.13). Catalysed by fructose-bisphosphate aldolase, class I: BB934_26330; fructose-bisphosphate aldolase, class II: BB934_08790.
D-Mannose <=> D-Mannose 6-phosphate. Protein N(pi)-phospho-L-histidine + D-Mannose <=> Protein histidine + D-Mannose 6-phosphate (R02630, EC 2.7.1.191). Catalysed by mannose PTS system EIIA component: BB934_11295.
alpha-D-Glucose <=> beta-D-Glucose (R01602, EC 5.1.3.3). Catalysed by aldose 1-epimerase: BB934_10570, BB934_11255, BB934_37995.
beta-D-Glucose <=> beta-D-Glucose 6-phosphate. ATP + beta-D-Glucose <=> ADP + beta-D-Glucose 6-phosphate (R01600, EC 2.7.1.2). Catalysed by glucokinase: BB934_15020.
CTP <=> CMP. CTP + H2O <=> CMP + Diphosphate (R00515, EC 3.6.1.9, 3.6.1.-). Catalysed by nucleoside triphosphate diphosphatase: BB934_00020; nucleoside triphosphate pyrophosphatase: BB934_04045, BB934_12785.
CMP <=> Cytidine. CMP + H2O <=> Cytidine + Orthophosphate (R00511, EC 3.1.3.5). Catalysed by 5'/3'-nucleotidase: BB934_23475; 5'-nucleotidase / UDP-sugar diphosphatase: BB934_09130.
Cytidine <=> Uridine. Cytidine + H2O <=> Uridine + Ammonia (R01878, EC 3.5.4.5). Catalysed by cytidine deaminase: BB934_17385.
Uracil <=> Pseudouridine 5'-phosphate. Uracil + D-Ribose 5-phosphate <=> Pseudouridine 5'-phosphate + H2O (R01055, EC 4.2.1.70). Catalysed by pseudouridylate synthase: BB934_21660.
CDP <=> CMP. ATP + CMP <=> ADP + CDP (R00512, EC 2.7.4.25). Catalysed by CMP/dCMP kinase: BB934_17205.
dCTP <=> dUTP. dCTP + H2O <=> dUTP + Ammonia (R02325, EC 3.5.4.13). Catalysed by dCTP deaminase: BB934_07955.
dUDP <=> dUMP. ATP + dUMP <=> ADP + dUDP (R02098, EC 2.7.4.9). Catalysed by dTMP kinase: BB934_00070.
L-Lysine <=> (3S)-3,6-Diaminohexanoate (R00461, EC 5.4.3.2). Catalysed by lysine 2,3-aminomutase: BB934_26620.
(S)-5-Amino-3-oxohexanoic acid <=> L-3-Aminobutyryl-CoA. (S)-5-Amino-3-oxohexanoic acid + Acetyl-CoA <=> L-3-Aminobutyryl-CoA + Acetoacetate (R10564, EC 2.3.1.247). Catalysed by 3-keto-5-aminohexanoate cleavage enzyme: BB934_00365, BB934_02185, BB934_22170, BB934_41915.
D-Lysine <=> 6-Amino-2-oxohexanoate. D-Lysine + 2-Oxo acid <=> 6-Amino-2-oxohexanoate + D-Amino acid (R02851, EC 2.6.1.21). Catalysed by D-alanine transaminase: BB934_17730.
L-Serine <=> D-Serine (R00589, EC 5.1.1.10). Catalysed by amino-acid racemase: BB934_07320.
L-Serine <=> Dehydroalanine. L-Serine <=> Dehydroalanine + H2O (R00590, EC 4.3.1.17). Catalysed by L-serine dehydratase: BB934_24310.
L-Serine <=> L-Cysteine. L-Serine + Hydrogen sulfide <=> L-Cysteine + H2O (R00891, EC 4.2.1.22). Catalysed by cystathionine beta-synthase: BB934_02750.
L-Serine <=> 5,10-Methylenetetrahydromethanopterin. L-Serine + 5,6,7,8-Tetrahydromethanopterin <=> 5,10-Methylenetetrahydromethanopterin + Glycine + H2O (R09099, EC 2.1.2.1). Catalysed by glycine hydroxymethyltransferase: glyA.
D-Glycerate <=> 2-Hydroxy-3-oxopropanoate. D-Glycerate + NAD+ <=> 2-Hydroxy-3-oxopropanoate + NADH + H+ (R01745, EC 1.1.1.60). Catalysed by 2-hydroxy-3-oxopropionate reductase: BB934_16500, BB934_21930.
D-Glycerate <=> 2-Hydroxy-3-oxopropanoate. D-Glycerate + NADP+ <=> 2-Hydroxy-3-oxopropanoate + NADPH + H+ (R01747, EC 1.1.1.60). Catalysed by 2-hydroxy-3-oxopropionate reductase: BB934_16500, BB934_21930.
N-Acetyl-D-glucosamine <=> N-Acetyl-alpha-D-glucosamine 1-phosphate. N-Acetyl-D-glucosamine + ATP <=> N-Acetyl-alpha-D-glucosamine 1-phosphate + ADP (R08968, EC 2.7.1.162, 2.7.1.-). Catalysed by N-acetylmuramate 1-kinase: BB934_11315.
Chitobiose <=> N-Acetyl-D-glucosamine. Chitobiose + H2O <=> 2 N-Acetyl-D-glucosamine (R00022, EC 3.2.1.52). Catalysed by beta-N-acetylhexosaminidase: BB934_23435.
Uroporphyrinogen I <=> Coproporphyrinogen I. Uroporphyrinogen I <=> Coproporphyrinogen I + 4 CO2 (R04972, EC 4.1.1.37). Catalysed by uroporphyrinogen decarboxylase: BB934_12795.
Heme <=> Heme O. Heme + H2O + trans,trans-Farnesyl diphosphate <=> Heme O + Diphosphate (R07411, EC 2.5.1.141). Catalysed by heme o synthase: BB934_06010.
Heme O <=> Heme A. Heme O + H2O + 2 Acceptor <=> Heme A + 2 Reduced acceptor (R07412, EC 1.17.99.9). Catalysed by heme a synthase: BB934_01335.
Hydroxyproline <=> L-1-Pyrroline-3-hydroxy-5-carboxylate. Hydroxyproline + NAD+ <=> L-1-Pyrroline-3-hydroxy-5-carboxylate + NADH + H+ (R03291, EC 1.5.1.2). Catalysed by pyrroline-5-carboxylate reductase: BB934_18285.
Hydroxyproline <=> L-1-Pyrroline-3-hydroxy-5-carboxylate. Hydroxyproline + NADP+ <=> L-1-Pyrroline-3-hydroxy-5-carboxylate + NADPH + H+ (R03293, EC 1.5.1.2). Catalysed by pyrroline-5-carboxylate reductase: BB934_18285.
alpha-D-Ribose 1-phosphate <=> D-Ribose 5-phosphate (R01057, EC 5.4.2.2, 5.4.2.7). Catalysed by phosphoglucomutase: BB934_10370; phosphopentomutase: BB934_17450.
UMP <=> UTP. UTP + H2O <=> UMP + Diphosphate (R00662, EC 3.6.1.9, 3.6.1.-). Catalysed by nucleoside triphosphate diphosphatase: BB934_00020; nucleoside triphosphate pyrophosphatase: BB934_04045, BB934_12785.
UMP <=> Uridine. UMP + H2O <=> Uridine + Orthophosphate (R00963, EC 3.1.3.5). Catalysed by 5'/3'-nucleotidase: BB934_23475; 5'-nucleotidase / UDP-sugar diphosphatase: BB934_09130.
UMP <=> Uracil. UMP + Diphosphate <=> Uracil + 5-Phospho-alpha-D-ribose 1-diphosphate (R00966, EC 2.4.2.9). Catalysed by uracil phosphoribosyltransferase: BB934_17430.
Thiamin diphosphate <=> Thiamin monophosphate. Thiamin diphosphate + H2O <=> Thiamin monophosphate + Orthophosphate (R00615, EC 3.6.1.-). Catalysed by ribosome biogenesis GTPase / thiamine phosphate phosphatase: BB934_30635.
Thiamin diphosphate <=> Thiamin triphosphate. Thiamin diphosphate + ADP <=> Thiamin triphosphate + AMP (R11319, EC 2.7.4.3). Catalysed by adenylate kinase: BB934_21020, BB934_44755.
Inositol 1-phosphate <=> myo-Inositol. Inositol 1-phosphate + H2O <=> myo-Inositol + Orthophosphate (R01185, EC 3.1.3.25). Catalysed by myo-inositol-1(or 4)-monophosphatase: BB934_02480, BB934_06590, BB934_07210, BB934_08805.
myo-Inositol <=> 2,4,6/3,5-Pentahydroxycyclohexanone. myo-Inositol + NAD+ <=> 2,4,6/3,5-Pentahydroxycyclohexanone + NADH + H+ (R01183, EC 1.1.1.18). Catalysed by myo-inositol 2-dehydrogenase / D-chiro-inositol 1-dehydrogenase: BB934_02615, BB934_02660, BB934_10825, BB934_21430.
2,4,6/3,5-Pentahydroxycyclohexanone <=> 3D-3,5/4-Trihydroxycyclohexane-1,2-dione. 2,4,6/3,5-Pentahydroxycyclohexanone <=> 3D-3,5/4-Trihydroxycyclohexane-1,2-dione + H2O (R02782, EC 4.2.1.44). Catalysed by inosose dehydratase: BB934_02690, BB934_10840.
3D-3,5/4-Trihydroxycyclohexane-1,2-dione <=> 5-Deoxy-D-glucuronate. 3D-3,5/4-Trihydroxycyclohexane-1,2-dione + H2O <=> 5-Deoxy-D-glucuronate (R08603, EC 3.7.1.22). Catalysed by 3D-(3,5/4)-trihydroxycyclohexane-1,2-dione acylhydrolase (decyclizing): BB934_02685, BB934_10835.
5-Deoxy-D-glucuronate <=> 2-Deoxy-5-keto-D-gluconic acid (R08503, EC 5.3.1.30). Catalysed by 5-deoxy-glucuronate isomerase: BB934_10845.
Menaquinone <=> Menaquinol. Menaquinone + H+ + NADH <=> Menaquinol + NAD+ (R02964, EC 1.6.5.2). Catalysed by NAD(P)H dehydrogenase (quinone): BB934_05715.
3,4-Dihydroxybenzoate <=> 4-Carboxy-2-hydroxymuconate semialdehyde. 3,4-Dihydroxybenzoate + Oxygen <=> 4-Carboxy-2-hydroxymuconate semialdehyde (R01632, EC 1.13.11.8). Catalysed by protocatechuate 4,5-dioxygenase, beta chain: BB934_00240.
4-Hydroxybenzoate <=> 3,4-Dihydroxybenzoate. 4-Hydroxybenzoate + Oxygen + NADPH + H+ <=> 3,4-Dihydroxybenzoate + NADP+ + H2O (R01298, EC 1.14.13.2). Catalysed by p-hydroxybenzoate 3-monooxygenase: BB934_00290.
2-Polyprenyl-6-methoxyphenol <=> 2-Polyprenyl-6-methoxy-1,4-benzoquinone. 2-Polyprenyl-6-methoxyphenol + Oxygen <=> 2-Polyprenyl-6-methoxy-1,4-benzoquinone + H2O (R08773, EC 1.14.13.-). Catalysed by 2-octaprenyl-6-methoxyphenol hydroxylase: BB934_00785, BB934_12960.
2-Polyprenyl-6-methoxy-1,4-benzoquinone <=> 2-Polyprenyl-3-methyl-6-methoxy-1,4-benzoquinone. 2-Polyprenyl-6-methoxy-1,4-benzoquinone + S-Adenosyl-L-methionine <=> 2-Polyprenyl-3-methyl-6-methoxy-1,4-benzoquinone + S-Adenosyl-L-homocysteine (R08774). Catalysed by demethylmenaquinone methyltransferase / 2-methoxy-6-polyprenyl-1,4-benzoquinol methylase: BB934_11460.
Links Ubiquinol and Ubiquinone. 2 Ubiquinol + Oxygen + 4 H+ <=> 2 Ubiquinone + 2 H2O + 4 H+ (R11325, EC 7.1.1.7). Catalysed by cytochrome bd ubiquinol oxidase subunit I: BB934_14980, BB934_39460; cytochrome bd ubiquinol oxidase subunit II: BB934_14985, BB934_39455.
Links Ubiquinol and Ubiquinone. 2 Ubiquinol + Oxygen + 8 H+ <=> 2 Ubiquinone + 2 H2O + 8 H+ (R11335, EC 7.1.1.3). Catalysed by cytochrome o ubiquinol oxidase subunit II: BB934_12035; cytochrome o ubiquinol oxidase subunit I: BB934_12040.
meso-2,6-Diaminoheptanedioate <=> UDP-N-acetylmuramoyl-L-alanyl-gamma-D-glutamyl-meso-2,6-diaminopimelate. ATP + UDP-N-acetylmuramoyl-L-alanyl-D-glutamate + meso-2,6-Diaminoheptanedioate <=> ADP + Orthophosphate + UDP-N-acetylmuramoyl-L-alanyl-gamma-D-glutamyl-meso-2,6-diaminopimelate (R02788, EC 6.3.2.13). Catalysed by UDP-N-acetylmuramoyl-L-alanyl-D-glutamate--2,6-diaminopimelate ligase: BB934_19045.
UDP-N-acetylmuramoyl-L-alanyl-gamma-D-glutamyl-meso-2,6-diaminopimelate <=> UDP-N-acetylmuramoyl-L-alanyl-D-glutamyl-6-carboxy-L-lysyl-D-alanyl-D-alanine. ATP + UDP-N-acetylmuramoyl-L-alanyl-gamma-D-glutamyl-meso-2,6-diaminopimelate + D-Alanyl-D-alanine <=> ADP + Orthophosphate + UDP-N-acetylmuramoyl-L-alanyl-D-glutamyl-6-carboxy-L-lysyl-D-alanyl-D-alanine (R04617, EC 6.3.2.10). Catalysed by UDP-N-acetylmuramoyl-tripeptide--D-alanyl-D-alanine ligase: BB934_19050.
UDP-N-acetylmuramoyl-L-alanyl-D-glutamyl-6-carboxy-L-lysyl-D-alanyl-D-alanine <=> Undecaprenyl-diphospho-N-acetylmuramoyl-L-alanyl-D-glutamyl-meso-2,6-diaminopimeloyl-D-alanyl-D-alanine. UDP-N-acetylmuramoyl-L-alanyl-D-glutamyl-6-carboxy-L-lysyl-D-alanyl-D-alanine + di-trans,poly-cis-Undecaprenyl phosphate <=> UMP + Undecaprenyl-diphospho-N-acetylmuramoyl-L-alanyl-D-glutamyl-meso-2,6-diaminopimeloyl-D-alanyl-D-alanine (R05630, EC 2.7.8.13). Catalysed by phospho-N-acetylmuramoyl-pentapeptide-transferase: BB934_19055.
Undecaprenyl-diphospho-N-acetylmuramoyl-L-alanyl-D-glutamyl-meso-2,6-diaminopimeloyl-D-alanyl-D-alanine <=> Undecaprenyl-diphospho-N-acetylmuramoyl-(N-acetylglucosamine)-L-alanyl-D-glutamyl-meso-2,6-diaminopimeloyl-D-alanyl-D-alanine. Undecaprenyl-diphospho-N-acetylmuramoyl-L-alanyl-D-glutamyl-meso-2,6-diaminopimeloyl-D-alanyl-D-alanine + UDP-N-acetyl-alpha-D-glucosamine <=> Undecaprenyl-diphospho-N-acetylmuramoyl-(N-acetylglucosamine)-L-alanyl-D-glutamyl-meso-2,6-diaminopimeloyl-D-alanyl-D-alanine + UDP (R05032, EC 2.4.1.227). Catalysed by UDP-N-acetylglucosamine--N-acetylmuramyl-(pentapeptide) pyrophosphoryl-undecaprenol N-acetylglucosamine transferase: BB934_19070.
UDP-glucose <=> D-Glucose 1-phosphate. UDP-glucose + H2O <=> UMP + D-Glucose 1-phosphate (R00287, EC 3.6.1.9). Catalysed by nucleoside triphosphate diphosphatase: BB934_00020.
Sucrose <=> D-Glucose + D-Fructose. Sucrose + H2O <=> D-Fructose + D-Glucose (R00801, EC 3.2.1.20). Catalysed by alpha-glucosidase: BB934_36320.
alpha,alpha-Trehalose <=> D-Glucose. alpha,alpha-Trehalose + H2O <=> 2 D-Glucose (R00010, EC 3.2.1.28). Catalysed by alpha,alpha-trehalase: treA (BB934_30420).
UDP-glucose <=> alpha,alpha'-Trehalose 6-phosphate. UDP-glucose + alpha-D-Glucose 6-phosphate <=> UDP + alpha,alpha'-Trehalose 6-phosphate (R02737, EC 2.4.1.15). Catalysed by trehalose 6-phosphate synthase: BB934_08635, BB934_15005, BB934_30640.
alpha,alpha'-Trehalose 6-phosphate <=> alpha,alpha-Trehalose. alpha,alpha'-Trehalose 6-phosphate + H2O <=> alpha,alpha-Trehalose + Orthophosphate (R02778, EC 3.1.3.12). Catalysed by trehalose 6-phosphate phosphatase: BB934_15010.
UDP-glucose <=> Cellulose. UDP-glucose + Cellulose <=> UDP + Cellulose (R02889, EC 2.4.1.12). Catalysed by cellulose synthase (UDP-forming): BB934_10470.
Cellobiose <=> D-Glucose. Cellobiose + H2O <=> 2 D-Glucose (R00306, EC 3.2.1.21). Catalysed by beta-glucosidase: BB934_14375; beta-glucosidase: BB934_00055, BB934_24955.
Cellodextrin <=> Cellobiose. Cellodextrin + (n-2) H2O <=> (n-2) D-Glucose + Cellobiose (R02887, EC 3.2.1.21). Catalysed by beta-glucosidase: BB934_14375; beta-glucosidase: BB934_00055, BB934_24955.
beta-D-Glucoside <=> D-Glucose. beta-D-Glucoside + H2O <=> D-Glucose + ROH (R03527, EC 3.2.1.21). Catalysed by beta-glucosidase: BB934_14375; beta-glucosidase: BB934_00055, BB934_24955.
D-Glucuronolactone <=> D-Glucarate. D-Glucuronolactone + NAD+ + 2 H2O <=> D-Glucarate + NADH + H+ (R02957, EC 1.2.1.3). Catalysed by aldehyde dehydrogenase (NAD+): BB934_22530, BB934_23695, BB934_36160, BB934_41980.
2,5-Dioxopentanoate <=> 2-Oxoglutarate. 2,5-Dioxopentanoate + NAD+ + H2O <=> 2-Oxoglutarate + NADH + H+ (R11768, EC 1.2.1.-). Catalysed by alpha-ketoglutaric semialdehyde dehydrogenase: BB934_15195, BB934_38160.
2-Dehydro-3-deoxy-L-arabinonate <=> 2,5-Dioxopentanoate. 2-Dehydro-3-deoxy-L-arabinonate <=> 2,5-Dioxopentanoate + H2O (R02278, EC 4.2.1.43). Catalysed by 2-keto-3-deoxy-L-arabinonate dehydratase: BB934_07055.
L-Arabinonate <=> 2-Dehydro-3-deoxy-L-arabinonate. L-Arabinonate <=> 2-Dehydro-3-deoxy-L-arabinonate + H2O (R02522, EC 4.2.1.25). Catalysed by L-arabonate dehydrase: BB934_07050, BB934_41545.
O-Succinyl-L-homoserine <=> 2-Oxobutanoate. O-Succinyl-L-homoserine + H2O <=> 2-Oxobutanoate + Succinate + Ammonia (R00999, EC 2.5.1.48). Catalysed by cystathionine gamma-synthase: BB934_14570.
O-Succinyl-L-homoserine <=> L-Homocysteine. O-Succinyl-L-homoserine + Hydrogen sulfide <=> L-Homocysteine + Succinate (R01288, EC 2.5.1.48, 2.5.1.-). Catalysed by cystathionine gamma-synthase: BB934_14570; O-succinylhomoserine sulfhydrylase: BB934_08070.
Indole-3-acetaldehyde <=> Indole-3-acetate. Indole-3-acetaldehyde + NAD+ + H2O <=> Indole-3-acetate + NADH + H+ (R02678, EC 1.2.1.3). Catalysed by aldehyde dehydrogenase (NAD+): BB934_22530, BB934_23695, BB934_36160, BB934_41980.
(Indol-3-yl)acetamide <=> Indole-3-acetate. (Indol-3-yl)acetamide + H2O <=> Indole-3-acetate + Ammonia (R03096, EC 3.5.1.4). Catalysed by amidase: BB934_03390, BB934_10580, BB934_28740, BB934_29025.
Phenylacetyl-CoA <=> Phenylacetic acid. Phenylacetyl-CoA + H2O <=> Phenylacetic acid + CoA (R09840, EC 3.1.2.-). Catalysed by acyl-CoA thioesterase: BB934_15675.
3-Oxoadipate <=> 2-Maleylacetate. 3-Oxoadipate + NAD+ <=> 2-Maleylacetate + NADH + H+ (R02988, EC 1.3.1.32). Catalysed by maleylacetate reductase: BB934_02280.
3-Oxoadipate <=> 2-Maleylacetate. 3-Oxoadipate + NADP+ <=> 2-Maleylacetate + NADPH + H+ (R02989, EC 1.3.1.32). Catalysed by maleylacetate reductase: BB934_02280.
Formylanthranilate <=> Anthranilate. Formylanthranilate + H2O <=> Formate + Anthranilate (R00988, EC 3.5.1.9). Catalysed by arylformamidase: BB934_19990.
3-Hydroxyanthranilate <=> Cinnavalininate. 2 3-Hydroxyanthranilate + 4 Oxygen <=> Cinnavalininate + 2 Superoxide + 2 Hydrogen peroxide + 2 H+ (R02670, EC 1.11.1.6). Catalysed by catalase: BB934_11045, BB934_15225, BB934_31405.
Nicotinate D-ribonucleotide <=> Nicotinate. Nicotinate D-ribonucleotide + Diphosphate + ADP + Orthophosphate <=> Nicotinate + 5-Phospho-alpha-D-ribose 1-diphosphate + ATP + H2O + H+ (R01724, EC 6.3.4.21). Catalysed by nicotinate phosphoribosyltransferase: BB934_17945.
Nicotinate D-ribonucleotide <=> Deamino-NAD+. Deamino-NAD+ + H2O <=> AMP + Nicotinate D-ribonucleotide (R03004, EC 3.6.1.22, 3.6.1.9). Catalysed by NAD+ diphosphatase: BB934_17520; nucleoside triphosphate diphosphatase: BB934_00020.
Nicotinate D-ribonucleotide <=> Nicotinate D-ribonucleoside. Nicotinate D-ribonucleotide + H2O <=> Nicotinate D-ribonucleoside + Orthophosphate (R03346, EC 3.1.3.5). Catalysed by 5'/3'-nucleotidase: BB934_23475; 5'-nucleotidase / UDP-sugar diphosphatase: BB934_09130.
Nicotinate D-ribonucleoside <=> Nicotinate. Nicotinate D-ribonucleoside + Orthophosphate <=> Nicotinate + alpha-D-Ribose 1-phosphate + H+ (R02295, EC 2.4.2.1). Catalysed by purine-nucleoside phosphorylase: BB934_17390.
NAD+ <=> NADP+. ATP + NAD+ <=> ADP + NADP+ (R00104, EC 2.7.1.23). Catalysed by NAD+ kinase: BB934_20765.
NAD+ <=> Nicotinamide. NAD+ + Histone N6-acetyl-L-lysine + H2O <=> Nicotinamide + Histone-L-lysine + O-Acetyl-ADP-ribose + H+ (R10633, EC 2.3.1.286). Catalysed by NAD-dependent protein deacetylase/lipoamidase: BB934_01140, BB934_03975.
NAD+ <=> Nicotinamide. NAD+ + Protein N6-acetyl-L-lysine + H2O <=> Nicotinamide + Protein lysine + O-Acetyl-ADP-ribose + H+ (R10634, EC 2.3.1.286). Catalysed by NAD-dependent protein deacetylase/lipoamidase: BB934_01140, BB934_03975.
NAD+ <=> NADP+. NADPH + NAD+ + H+ <=> NADP+ + NADH + H+ (R13176, EC 7.1.1.1). Catalysed by proton-translocating NAD(P)+ transhydrogenase subunit alpha: BB934_08930, BB934_08935, BB934_31885, BB934_36955, BB934_41610; proton-translocating NAD(P)+ transhydrogenase subunit beta: BB934_08925, pntB (BB934_31880), pntB (BB934_36960), pntB (BB934_41605).
dGDP <=> dGTP. dGTP + Pyruvate <=> dGDP + Phosphoenolpyruvate (R01858, EC 2.7.1.40). Catalysed by pyruvate kinase: BB934_09020.
dGDP <=> dGMP. ATP + dGMP <=> ADP + dGDP (R02090, EC 2.7.4.8). Catalysed by guanylate kinase: BB934_22700.
dCDP <=> dCMP. ATP + dCMP <=> ADP + dCDP (R01665, EC 2.7.4.25). Catalysed by CMP/dCMP kinase: BB934_17205.
